Sphingolipid metabolism in Bacteroides sp. UBA7116 & UBA7052 (metagenomic species pangenome msp_0438)
Subsystem of Gut microbiome atlas model msp_0438, a genome-scale metabolic model of Bacteroides sp. UBA7116 & UBA7052 (metagenomic species pangenome msp_0438). It holds 6 reactions.
The model file names no subsystems; reactions are grouped by the subsystem or pathway that their identifiers have in BiGG, VMH, KEGG or MetaCyc, so a group may be only a fragment of its pathway.

- H2O + LacCer -> beta D-Galactose + Glucocerebroside in the cytosol. beta-D-Galactosyl-1,4-beta-D-glucosylceramide galactohydrolase (EC 3.2.1.23), no gene assigned.
- H2O + Glucocerebroside -> D-Glucose + Ceramide in the cytosol. D-Glucosyl-N-acylsphingosine glucohydrolase (EC 3.2.1.45), no gene assigned.
- H2O + GM4 -> Neu5Ac + Cerebroside in the cytosol. Acylneuraminyl hydrolase (EC 3.2.1.18), no gene assigned.
- H2O + Sulfatide -> Sulfate + H+ + Cerebroside in the cytosol. Sulfatide sulfohydrolase (EC 3.1.6.1, 3.1.6.8), no gene assigned.
- H2O + LacCer -> Galactose + Glucocerebroside in the cytosol. beta-D-Galactosyl-1,4-beta-D-glucosylceramide galactohydrolase (EC 3.2.1.23), no gene assigned.
- H2O + Digalactosylceramide -> Galactose + Cerebroside in the cytosol. Digalactosylceramide galactohydrolase (EC 3.2.1.22), no gene assigned.